CLIB215 (cdanielmachado/yeast_36_strains): Transport, Golgi Apparatus
Organism: Saccharomyces cerevisiae S288C
6 reactions and 2 genes.
The model file names no subsystems; reactions are grouped by the subsystem or pathway that their identifiers have in BiGG, VMH, KEGG or MetaCyc, so a group may be only a fragment of its pathway.

1. CO2 Golgi transport (CO2tg)
   CO2 [cytosol] <=> CO2 [golgi apparatus]

2. GDP mannose antiport (GDPMANNtg)
   GDP-D-mannose [cytosol] + GMP [golgi apparatus] => GDP-D-mannose [golgi apparatus] + GMP [cytosol]
   Genes: VRG4 [YGL225W]

3. GDP Golgi transport via proton anitport (GDPt3g)
   GDP [golgi apparatus] + H+ [cytosol] <=> GDP [cytosol] + H+ [golgi apparatus]

4. Phosphatidylethanolamine Golgi transport  yeast specific (PEtg_SC)
   Phosphatidylethanolamine yeast specific [cytosol] <=> Phosphatidylethanolamine yeast specific [golgi apparatus]

5. Phosphatidylserine Golgi transport  yeast specific (PStg_SC)
   Phosphatidylserine yeast specific [cytosol] <=> Phosphatidylserine yeast specific [golgi apparatus]

6. UDPgalactose transport  Golgi apparatus (UDPGALt2g)
   UDPgalactose [cytosol] => UDPgalactose [golgi apparatus]
   Genes: HUT1 [YPL244C]